AGORA2 Aeromonas media WS: Starch and sucrose metabolism
Organism: Aeromonas media WS
16 reactions and 13 genes.

- Maltose + maltotriose → D-glucose + Maltotetraose in the cytosol. Amylomaltase (maltotriose) (EC 2.4.1.25), encoded by g.239700.CDS.577.
- Water + alpha-Methyl-D-glucoside ⇌ D-glucose + methanol in the cytosol. beta-glucosidase (methyl-alpha-D-glucoside) (EC 3.2.1.21), encoded by g.239700.CDS.740 or g.239700.CDS.3566.
- Water + beta-Methylglucoside ⇌ D-glucose + methanol in the cytosol. beta-glucosidase (EC 3.2.1.21), encoded by g.239700.CDS.740 or g.239700.CDS.3566.
- Maltose + Maltotetraose → D-glucose + maltopentaose in the cytosol. Amylomaltase (maltotetraose) (EC 2.4.1.25), encoded by g.239700.CDS.577.
- Maltose + maltopentaose → D-glucose + Maltohexaose in the cytosol. Amylomaltase (maltopentaose) (EC 2.4.1.25), encoded by g.239700.CDS.577.
- Maltose + Maltohexaose → D-glucose + maltoheptaose in the cytosol. Amylomaltase (maltohexaose) (EC 2.4.1.25), encoded by g.239700.CDS.577.
- cellobiose + Water → 2 D-glucose in the cytosol. 1,4-beta-D-Glucan glucohydrolase (EC 3.2.1.21), encoded by g.239700.CDS.3566 or g.239700.CDS.740.
- ATP + cellobiose → 6-Phospho-beta-D-glucosyl-(1,4)-D-glucose + ADP + proton in the cytosol. beta-glucoside kinase, cellobiose kinase, encoded by g.239700.CDS.3325.
- Water + Sucrose 6-phosphate → D-Fructose + D-Glucose 6-phosphate in the cytosol. beta-fructofuranosidase (EC 3.2.1.26), encoded by g.239700.CDS.2451.
- ADP alpha-D-glucoside(2-) → ADP + Glycogen + proton in the cytosol. glycogen synthase (ADPGlc) (EC 2.4.1.21), encoded by g.239700.CDS.82.
- Glycogen + hydrogenphosphate → D-Glucose 1-phosphate in the cytosol. glycogen phosphorylase, encoded by g.239700.CDS.780.
- 3-Phospho-D-glyceroyl phosphate + D-Glucose 1-phosphate ⇌ 3-Phospho-D-glycerate + Alpha-D-Glucose 1,6-bisphosphate in the cytosol. 3 phospho D glyceroyl phosphate alpha D glucose 1 phosphate 6 phosphotransferase, encoded by g.239700.CDS.2983.
- Water + Maltose → 2 D-glucose in the cytosol. Alpha-Glucosidase (EC 3.2.1.20), encoded by g.239700.CDS.1439.
- Acetyl-CoA + Maltose ⇌ Acetyl-maltose + Coenzyme A in the cytosol. maltose O-acetyltransferase (EC 2.3.1.79), encoded by g.239700.CDS.753 or g.239700.CDS.170.
- Water + alpha,alpha-Trehalose 6-phosphate → D-Glucose 6-phosphate + D-glucose in the cytosol. trehalose-6-phosphate hydrolase (EC 3.2.1.93), encoded by g.239700.CDS.603.
- Water + UDPglucose → D-Glucose 1-phosphate + 2 proton + UMP in the cytosol. UDPglucose Pyrophosphohydrolase (EC 3.6.1.45, 3.6.1.8, 3.6.1.9), encoded by g.239700.CDS.3326.

Genes: g.239700.CDS.577, g.239700.CDS.3566, g.239700.CDS.740, g.239700.CDS.3325, g.239700.CDS.2451, g.239700.CDS.2983, g.239700.CDS.780, g.239700.CDS.82, g.239700.CDS.1439, g.239700.CDS.753, g.239700.CDS.170, g.239700.CDS.603, g.239700.CDS.3326